BU (cumbof/muODE): pentose phosphate pathway (non-oxidative branch) II
Organism: an organism or community that the file does not name
19 reactions and 6 genes.

- PPi + D-fructose-6-phosphate → H+ + Phosphate + D-fructose-1,6-bisphosphate in the cytosol. diphosphate:D-fructose-6-phosphate 1-phosphotransferase (EC 2.7.1.90), encoded by CP102263_1_1115 or CP102263_1_2208 or CP102263_1_3736.
- D-fructose-1,6-bisphosphate ⇌ Glycerone-phosphate + Glyceraldehyde3-phosphate in the cytosol. D-fructose-1,6-bisphosphate D-glyceraldehyde-3-phosphate-lyase (glycerone-phosphate-forming) (EC 4.1.2.13), encoded by CP102263_1_2142.
- Sedoheptulose 1,7-bisphosphate ⇌ Glycerone-phosphate + D-Erythrose4-phosphate in the cytosol. Sedoheptulose 1,7-bisphosphate D-glyceraldehyde-3-phosphate-lyase (EC 4.1.2.13), encoded by CP102263_1_2142.
- D-fructose-1-phosphate ⇌ Glycerone-phosphate + D-Glyceraldehyde in the cytosol. D-Fructose 1-phosphate D-glyceraldehyde-3-phosphate-lyase (EC 4.1.2.13), encoded by CP102263_1_2142.
- 1,6-di-O-phosphonato-beta-D-fructofuranose ⇌ Glycerone-phosphate + Glyceraldehyde3-phosphate in the cytosol. beta-D-fructose-1,6-bisphosphate D-glyceraldehyde-3-phosphate-lyase (glycerone-phosphate-forming) (EC 4.1.2.13), encoded by CP102263_1_2142.
- D-fructose-6-phosphate + Glyceraldehyde3-phosphate ⇌ D-Xylulose5-phosphate + D-Erythrose4-phosphate in the cytosol. D-Fructose 6-phosphate:D-glyceraldehyde-3-phosphate glycolaldehyde transferase (EC 2.2.1.1), encoded by CP102263_1_2229.
- D-Ribulose5-phosphate ⇌ D-Xylulose5-phosphate in the cytosol. D-Ribulose-5-phosphate 3-epimerase (EC 5.1.3.1), encoded by CP102263_1_129.
- Glyceraldehyde3-phosphate + Sedoheptulose7-phosphate ⇌ ribose-5-phosphate + D-Xylulose5-phosphate in the cytosol. Sedoheptulose-7-phosphate:D-glyceraldehyde-3-phosphate glycolaldehyde transferase (EC 2.2.1.1), encoded by CP102263_1_2229.
- ribose-5-phosphate ⇌ D-Ribulose5-phosphate in the cytosol. D-ribose-5-phosphate aldose-ketose-isomerase (EC 5.3.1.6), no gene assigned.
- alpha-D-Ribose 5-phosphate ⇌ D-Ribulose5-phosphate in the cytosol. D-ribose-5-phosphate aldose-ketose-isomerase (EC 5.3.1.6), no gene assigned.
- ribose-5-phosphate + Aminofructose 6-phosphate ⇌ Sedoheptulose7-phosphate + Iminoerythrose 4-phosphate in the cytosol. sedoheptulose-7-phosphate:D-glyceraldehyde-3-phosphate glycolaldehydetransferase (EC 2.2.1.1), encoded by CP102263_1_2229.
- TPP + Sedoheptulose7-phosphate ⇌ ribose-5-phosphate + 2-(1,2-Dihydroxyethyl)-TPP in the cytosol. D-Sedoheptulose-7-phosphate:thiamin diphosphate glycolaldehydetransferase (EC 2.2.1.1), encoded by CP102263_1_2229.
- TPP + D-Xylulose5-phosphate ⇌ Glyceraldehyde3-phosphate + 2-(1,2-Dihydroxyethyl)-TPP in the cytosol. D-xylulose-5-phosphate:thiamin diphosphate glycolaldehydetransferase (EC 2.2.1.1), encoded by CP102263_1_2229.
- Glyceraldehyde3-phosphate + Sedoheptulose7-phosphate ⇌ D-Xylulose5-phosphate + alpha-D-Ribose 5-phosphate in the cytosol. Sedoheptulose-7-phosphate:D-glyceraldehyde-3-phosphate glycolaldehyde transferase (EC 2.2.1.1), encoded by CP102263_1_2229.
- Glyceraldehyde3-phosphate + 6-O-phosphonato-beta-D-fructofuranose ⇌ D-Xylulose5-phosphate + D-Erythrose4-phosphate in the cytosol. beta-D-Fructose 6-phosphate:D-glyceraldehyde-3-phosphate glycolaldehyde transferase (EC 2.2.1.1), encoded by CP102263_1_2229.
- Aminofructose 6-phosphate + alpha-D-Ribose 5-phosphate ⇌ Sedoheptulose7-phosphate + Iminoerythrose 4-phosphate in the cytosol. sedoheptulose-7-phosphate:D-glyceraldehyde-3-phosphate glycolaldehydetransferase (EC 2.2.1.1), encoded by CP102263_1_2229.
- TPP + Sedoheptulose7-phosphate ⇌ 2-(1,2-Dihydroxyethyl)-TPP + alpha-D-Ribose 5-phosphate in the cytosol. D-Sedoheptulose-7-phosphate:thiamin diphosphate glycolaldehydetransferase (EC 2.2.1.1), encoded by CP102263_1_2229.
- PPi + 6-O-phosphonato-beta-D-fructofuranose → H+ + Phosphate + 1,6-di-O-phosphonato-beta-D-fructofuranose in the cytosol. diphosphate:beta-D-fructose-6-phosphate 1-phosphotransferase (EC 2.7.1.90), encoded by CP102263_1_1115 or CP102263_1_2208 or CP102263_1_3736.
- L-ribulose-5-phosphate ⇌ L-Xylulose 5-phosphate in the cytosol. Ribulose Phosphate 3 Epimerase (EC 5.1.3.1), encoded by CP102263_1_129.

Genes: CP102263_1_1115, CP102263_1_2208, CP102263_1_3736, CP102263_1_2229, CP102263_1_2142, CP102263_1_129